Carbon metabolism - Trichophyton benhamiae
KEGG pathway abe01200
Organism: Trichophyton benhamiae (Eukaryotes > Fungi > Ascomycetes > Eurotiomycetes)
Genes are placed on KEGG's reference pathway by orthology. The organism may not use every step.
Class: Pathway map

Carbon metabolism is the most basic aspect of life. This map presents an overall view of central carbon metabolism, where the number of carbons is shown for each compound denoted by a circle, excluding a cofactor (CoA, CoM, THF, or THMPT) that is replaced by an asterisk. The map contains carbon utilization pathways of glycolysis (map00010), pentose phosphate pathway (map00030), and citrate cycle (map00020), and six known carbon fixation pathways (map00710 and map00720) as well as some pathways of methane metabolism (map00680). The six carbon fixation pathways are: (1) reductive pentose phosphate cycle (Calvin cycle) in plants and cyanobacteria that perform oxygenic photosynthesis, (2) reductive citrate cycle in photosynthetic green sulfur bacteria and some chemolithoautotrophs, (3) 3-hydroxypropionate bi-cycle in photosynthetic green nonsulfur bacteria, two variants of 4-hydroxybutyrate pathways in Crenarchaeota called (4) hydroxypropionate-hydroxybutyrate cycle and (5) dicarboxylate-hydroxybutyrate cycle, and (6) reductive acetyl-CoA pathway in methanogenic bacteria.

## Pentose phosphate pathway (Pentose phosphate cycle) (module M00004, complete in this genome)
Step 1: beta-D-Glucose 6-phosphate => D-Glucono-1,5-lactone 6-phosphate. beta-D-Glucose 6-phosphate + NADP+ <=> D-Glucono-1,5-lactone 6-phosphate + NADPH + H+ (R02736, EC 1.1.1.363, 1.1.1.49). Catalysed by glucose-6-phosphate 1-dehydrogenase: ARB_03750. Alternatively: beta-D-Glucose 6-phosphate + NAD+ <=> D-Glucono-1,5-lactone 6-phosphate + NADH + H+ (R10907, EC 1.1.1.363). Catalysed by glucose-6-phosphate 1-dehydrogenase: ARB_03750.
Step 2: D-Glucono-1,5-lactone 6-phosphate => 6-Phospho-D-gluconate. D-Glucono-1,5-lactone 6-phosphate + H2O <=> 6-Phospho-D-gluconate (R02035, EC 3.1.1.31). Catalysed by 6-phosphogluconolactonase: ARB_04581.
Step 3: 6-Phospho-D-gluconate => D-Ribulose 5-phosphate. 6-Phospho-D-gluconate + NADP+ <=> D-Ribulose 5-phosphate + CO2 + NADPH + H+ (R01528, EC 1.1.1.44). Catalysed by 6-phosphogluconate dehydrogenase: ARB_00619, ARB_07911. Alternatively: 6-Phospho-D-gluconate + NAD+ <=> D-Ribulose 5-phosphate + CO2 + NADH + H+ (R10221, EC 1.1.1.343). Catalysed by 6-phosphogluconate dehydrogenase: ARB_00619, ARB_07911.
Step 4: D-Ribulose 5-phosphate <=> D-Xylulose 5-phosphate (R01529, EC 5.1.3.1). Catalysed by ribulose-phosphate 3-epimerase: ARB_02377.
Step 5: From the product of step 3: D-Ribulose 5-phosphate <=> D-Ribose 5-phosphate. D-Ribose 5-phosphate <=> D-Ribulose 5-phosphate (R01056, EC 5.3.1.6). Catalysed by ribose 5-phosphate isomerase A: ARB_02758; ribose 5-phosphate isomerase B: ARB_01424.
Step 6: D-Ribose 5-phosphate + D-Xylulose 5-phosphate <=> Sedoheptulose 7-phosphate + D-Glyceraldehyde 3-phosphate. Sedoheptulose 7-phosphate + D-Glyceraldehyde 3-phosphate <=> D-Ribose 5-phosphate + D-Xylulose 5-phosphate (R01641, EC 2.2.1.1). Catalysed by transketolase: ARB_01764.
Step 7: Sedoheptulose 7-phosphate + D-Glyceraldehyde 3-phosphate <=> D-Erythrose 4-phosphate + D-Fructose 6-phosphate (R08575, EC 2.2.1.2). Catalysed by transaldolase: ARB_00774.
Step 8: D-Erythrose 4-phosphate + D-Xylulose 5-phosphate <=> D-Fructose 6-phosphate + D-Glyceraldehyde 3-phosphate. D-Fructose 6-phosphate + D-Glyceraldehyde 3-phosphate <=> D-Erythrose 4-phosphate + D-Xylulose 5-phosphate (R01067, EC 2.2.1.1). Catalysed by transketolase: ARB_01764.
Step 9: D-Fructose 6-phosphate <=> alpha-D-Glucose 6-phosphate. alpha-D-Glucose 6-phosphate <=> D-Fructose 6-phosphate (R13199, EC 5.3.1.9). Catalysed by glucose-6-phosphate isomerase: ARB_05179.
Step 10: alpha-D-Glucose 6-phosphate <=> beta-D-Glucose 6-phosphate (R02739, EC 5.3.1.9). Catalysed by glucose-6-phosphate isomerase: ARB_05179.

## Glycolysis (Embden-Meyerhof pathway), glucose => pyruvate (module M00001, complete in this genome)
Step 1: alpha-D-Glucose => alpha-D-Glucose 6-phosphate. ATP + alpha-D-Glucose <=> ADP + alpha-D-Glucose 6-phosphate (R01786, EC 2.7.1.1). Catalysed by hexokinase: ARB_01999, ARB_05065, ARB_05100.
Step 2: alpha-D-Glucose 6-phosphate <=> D-Fructose 6-phosphate. Reaction R13199 (ARB_05179), as in step 9 of module M00004.
Step 3: D-Fructose 6-phosphate => D-Fructose 1,6-bisphosphate. ATP + D-Fructose 6-phosphate <=> ADP + D-Fructose 1,6-bisphosphate (R00756, EC 2.7.1.11). Catalysed by 6-phosphofructokinase 1: ARB_05993.
Step 4: D-Fructose 1,6-bisphosphate <=> Glycerone phosphate + D-Glyceraldehyde 3-phosphate (R01068, EC 4.1.2.13). Catalysed by fructose-bisphosphate aldolase, class II: ARB_02876, ARB_02934.
Step 5: Glycerone phosphate <=> D-Glyceraldehyde 3-phosphate. D-Glyceraldehyde 3-phosphate <=> Glycerone phosphate (R01015, EC 5.3.1.1). Catalysed by triosephosphate isomerase (TIM): ARB_01423, ARB_03343.
Step 6: D-Glyceraldehyde 3-phosphate <=> 3-Phospho-D-glyceroyl phosphate. D-Glyceraldehyde 3-phosphate + Orthophosphate + NAD+ <=> 3-Phospho-D-glyceroyl phosphate + NADH + H+ (R01061, EC 1.2.1.12). Catalysed by glyceraldehyde 3-phosphate dehydrogenase (phosphorylating): ARB_00831.
Step 7: 3-Phospho-D-glyceroyl phosphate <=> 3-Phospho-D-glycerate. ATP + 3-Phospho-D-glycerate <=> ADP + 3-Phospho-D-glyceroyl phosphate (R01512, EC 2.7.2.3). Catalysed by phosphoglycerate kinase: ARB_03190.
Step 8: 3-Phospho-D-glycerate <=> 2-Phospho-D-glycerate. 2-Phospho-D-glycerate <=> 3-Phospho-D-glycerate (R01518, EC 5.4.2.12). Catalysed by 2,3-bisphosphoglycerate-independent phosphoglycerate mutase: ARB_01167.
Step 9: 2-Phospho-D-glycerate <=> Phosphoenolpyruvate. 2-Phospho-D-glycerate <=> Phosphoenolpyruvate + H2O (R00658, EC 4.2.1.11). Catalysed by enolase 1/2/3: ARB_01037.
Step 10: Phosphoenolpyruvate => Pyruvate. ATP + Pyruvate <=> ADP + Phosphoenolpyruvate (R00200, EC 2.7.1.40). Catalysed by pyruvate kinase: ARB_06196.

## Malonate semialdehyde pathway, propanoyl-CoA => acetyl-CoA (module M00013, complete in this genome)
Step 1: Propanoyl-CoA => Propenoyl-CoA. Propanoyl-CoA + Oxygen <=> Propenoyl-CoA + Hydrogen peroxide (R12356, EC 1.3.3.6). Catalysed by acyl-CoA oxidase: ARB_08051.
Step 2: Propenoyl-CoA => 3-Hydroxypropionyl-CoA. 3-Hydroxypropionyl-CoA <=> Propenoyl-CoA + H2O (R03045, EC 4.2.1.17, 4.2.1.-). Catalysed by enoyl-CoA hydratase: ARB_06519; multifunctional beta-oxidation protein: ARB_05825.
Step 3: 3-Hydroxypropionyl-CoA => 3-Hydroxypropanoate. 3-Hydroxypropanoate + CoA <=> 3-Hydroxypropionyl-CoA + H2O (R03158, EC 3.1.2.4). Catalysed by 3-hydroxyisobutyryl-CoA hydrolase: ARB_03372.
Step 4: 3-Hydroxypropanoate => 3-Oxopropanoate. 3-Hydroxypropanoate + NAD+ <=> 3-Oxopropanoate + NADH + H+ (R01608, EC 1.1.1.59). Catalysed by 3-hydroxyisobutyrate/3-hydroxypropionate dehydrogenase: ARB_07874.
Step 5: 3-Oxopropanoate => Acetyl-CoA. 3-Oxopropanoate + CoA + NAD+ <=> Acetyl-CoA + CO2 + NADH + H+ (R00705, EC 1.2.1.18, 1.2.1.27). Catalysed by malonate-semialdehyde dehydrogenase (acetylating) / methylmalonate-semialdehyde dehydrogenase: ARB_00146. Alternatively: 3-Oxopropanoate + CoA + NADP+ <=> Acetyl-CoA + CO2 + NADPH + H+ (R00706, EC 1.2.1.18). Catalysed by malonate-semialdehyde dehydrogenase (acetylating) / methylmalonate-semialdehyde dehydrogenase: ARB_00146.

## Citrate cycle, first carbon oxidation, oxaloacetate => 2-oxoglutarate (module M00010, complete in this genome)
Step 1: Oxaloacetate + Acetyl-CoA <=> Citrate. Citrate + CoA <=> Acetyl-CoA + H2O + Oxaloacetate (R00351, EC 2.3.3.1, 2.3.3.5). Catalysed by citrate synthase: ARB_07076, ARB_07628.
Step 2: Citrate => Isocitrate. Citrate <=> cis-Aconitate + H2O (R01325, EC 4.2.1.3). Catalysed by aconitate hydratase: ARB_07441. Then: Isocitrate <=> cis-Aconitate + H2O (R01900, EC 4.2.1.3). Catalysed by aconitate hydratase: ARB_07441. Alternatively: Citrate <=> Isocitrate (R01324, EC 4.2.1.3). Catalysed by aconitate hydratase: ARB_07441.
Step 3: Isocitrate => 2-Oxoglutarate. Isocitrate + NADP+ <=> Oxalosuccinate + NADPH + H+ (R01899, EC 1.1.1.42). Catalysed by isocitrate dehydrogenase: ARB_04626. Then: Oxalosuccinate <=> 2-Oxoglutarate + CO2 (R00268, EC 1.1.1.42). Catalysed by isocitrate dehydrogenase: ARB_04626. Alternatively: Isocitrate + NADP+ <=> 2-Oxoglutarate + CO2 + NADPH + H+ (R00267, EC 1.1.1.42). Catalysed by isocitrate dehydrogenase: ARB_04626. Alternatively: Isocitrate + NAD+ <=> 2-Oxoglutarate + CO2 + NADH + H+ (R00709, EC 1.1.1.41). Catalysed by isocitrate dehydrogenase (NAD+): ARB_00979, ARB_06698.

## Glyoxylate cycle (module M00012, complete in this genome)
Step 1: Acetyl-CoA + Oxaloacetate <=> Citrate. Reaction R00351 (ARB_07076, ARB_07628), as in step 1 of module M00010.
Step 2: Citrate => cis-Aconitate. Reaction R01325 (ARB_07441), as in step 2 of module M00010.
Step 3: cis-Aconitate => Isocitrate. Reaction R01900 (ARB_07441), as in step 2 of module M00010.
Step 4: Isocitrate => Glyoxylate. Isocitrate <=> Succinate + Glyoxylate (R00479, EC 4.1.3.1). Catalysed by isocitrate/methylisocitrate lyase: ARB_07627, ARB_07814.
Step 5: Acetyl-CoA + Glyoxylate <=> (S)-Malate. (S)-Malate + CoA <=> Acetyl-CoA + H2O + Glyoxylate (R00472, EC 2.3.3.9). Catalysed by malate synthase: ARB_07638.
Step 6: (S)-Malate <=> Oxaloacetate. (S)-Malate + NAD+ <=> Oxaloacetate + NADH + H+ (R00342, EC 1.1.1.37). Catalysed by malate dehydrogenase: ARB_00653, ARB_04281.

## Serine biosynthesis, glycerate-3P => serine (module M00020, complete in this genome)
Step 1: 3-Phospho-D-glycerate => 3-Phosphonooxypyruvate. 3-Phospho-D-glycerate + NAD+ <=> 3-Phosphonooxypyruvate + NADH + H+ (R01513, EC 1.1.1.95). Catalysed by D-3-phosphoglycerate dehydrogenase / 2-oxoglutarate reductase: ARB_00893, ARB_07891.
Step 2: 3-Phosphonooxypyruvate => O-Phospho-L-serine. O-Phospho-L-serine + 2-Oxoglutarate <=> 3-Phosphonooxypyruvate + L-Glutamate (R04173, EC 2.6.1.52). Catalysed by phosphoserine aminotransferase: ARB_04156.
Step 3: O-Phospho-L-serine => L-Serine. O-Phospho-L-serine + H2O <=> L-Serine + Orthophosphate (R00582, EC 3.1.3.3). Catalysed by phosphoserine phosphatase: ARB_07275.

## Reductive pentose phosphate cycle (Calvin cycle) (module M00165, partly present)
Step 1: CO2 + D-Ribulose 1,5-bisphosphate => 3-Phospho-D-glycerate. Reaction R00024. No gene is listed for this step.
Step 2: 3-Phospho-D-glycerate <=> 3-Phospho-D-glyceroyl phosphate. Reaction R01512 (ARB_03190), as in step 7 of module M00001.
Step 3: 3-Phospho-D-glyceroyl phosphate <=> D-Glyceraldehyde 3-phosphate. Reaction R01061 (ARB_00831), as in step 6 of module M00001.
Step 4: D-Glyceraldehyde 3-phosphate <=> Glycerone phosphate. Reaction R01015 (ARB_01423, ARB_03343), as in step 5 of module M00001.
Step 5: D-Glyceraldehyde 3-phosphate + Glycerone phosphate <=> D-Fructose 1,6-bisphosphate. Reaction R01068 (ARB_02876, ARB_02934), as in step 4 of module M00001.
Step 6: D-Fructose 1,6-bisphosphate => D-Fructose 6-phosphate. D-Fructose 1,6-bisphosphate + H2O <=> D-Fructose 6-phosphate + Orthophosphate (R00762, EC 3.1.3.11). Catalysed by fructose-1,6-bisphosphatase I: ARB_02323.
Step 7: D-Fructose 6-phosphate + D-Glyceraldehyde 3-phosphate <=> D-Erythrose 4-phosphate + D-Xylulose 5-phosphate. Reaction R01067 (ARB_01764), as in step 8 of module M00004.
Step 8: D-Erythrose 4-phosphate + Glycerone phosphate => Sedoheptulose 1,7-bisphosphate. Sedoheptulose 1,7-bisphosphate <=> Glycerone phosphate + D-Erythrose 4-phosphate (R01829, EC 4.1.2.13). Catalysed by fructose-bisphosphate aldolase, class II: ARB_02876, ARB_02934.
Step 9: From the product of step 7: D-Erythrose 4-phosphate + D-Fructose 6-phosphate <=> Sedoheptulose 7-phosphate + D-Glyceraldehyde 3-phosphate. Reaction R08575 (ARB_00774), as in step 7 of module M00004.
Step 10: From the product of step 8: Sedoheptulose 1,7-bisphosphate => Sedoheptulose 7-phosphate. Reaction R01845. No gene is listed for this step.
Step 11: Sedoheptulose 7-phosphate + D-Glyceraldehyde 3-phosphate <=> D-Ribose 5-phosphate + D-Xylulose 5-phosphate. Reaction R01641 (ARB_01764), as in step 6 of module M00004.
Step 12: D-Ribose 5-phosphate <=> D-Ribulose 5-phosphate. Reaction R01056 (ARB_02758, ARB_01424), as in step 5 of module M00004.
Step 13: From the product of step 11: D-Xylulose 5-phosphate <=> D-Ribulose 5-phosphate. Reaction R01529 (ARB_02377), as in step 4 of module M00004.
Step 14: D-Ribulose 5-phosphate => D-Ribulose 1,5-bisphosphate. Reaction R01523. No gene is listed for this step.

## Citrate cycle (TCA cycle, Krebs cycle) (module M00009, partly present)
Step 1: Acetyl-CoA + Oxaloacetate <=> Citrate. Reaction R00351 (ARB_07076, ARB_07628), as in step 1 of module M00010.
Step 2: Citrate => Isocitrate. Reaction R01325 (ARB_07441), as in step 2 of module M00010. Then: Reaction R01900 (ARB_07441), as in step 2 of module M00010. Alternatively: Reaction R01324 (ARB_07441), as in step 2 of module M00010.
Step 3: Isocitrate => 2-Oxoglutarate. Reaction R01899 (ARB_04626), as in step 3 of module M00010. Then: Reaction R00268 (ARB_04626), as in step 3 of module M00010. Alternatively: Reaction R00267 (ARB_04626), as in step 3 of module M00010. Alternatively: Reaction R00709 (ARB_00979, ARB_06698), as in step 3 of module M00010.
Step 4: 2-Oxoglutarate + Enzyme N6-(lipoyl)lysine => [Dihydrolipoyllysine-residue succinyltransferase] S-succinyldihydrolipoyllysine. 2-Oxoglutarate + Thiamin diphosphate <=> 3-Carboxy-1-hydroxypropyl-ThPP + CO2 (R00621, EC 1.2.4.2). Catalysed by 2-oxoglutarate dehydrogenase E1 component: ARB_00375. Then: 3-Carboxy-1-hydroxypropyl-ThPP + Enzyme N6-(lipoyl)lysine <=> [Dihydrolipoyllysine-residue succinyltransferase] S-succinyldihydrolipoyllysine + Thiamin diphosphate (R03316, EC 1.2.4.2). Catalysed by 2-oxoglutarate dehydrogenase E1 component: ARB_00375. Alternatively: 2-Oxoglutarate + Enzyme N6-(lipoyl)lysine <=> [Dihydrolipoyllysine-residue succinyltransferase] S-succinyldihydrolipoyllysine + CO2 (R01700, EC 1.2.4.2). Catalysed by 2-oxoglutarate dehydrogenase E1 component: ARB_00375.
Step 5: [Dihydrolipoyllysine-residue succinyltransferase] S-succinyldihydrolipoyllysine => Succinyl-CoA + Enzyme N6-(dihydrolipoyl)lysine. Succinyl-CoA + Enzyme N6-(dihydrolipoyl)lysine <=> CoA + [Dihydrolipoyllysine-residue succinyltransferase] S-succinyldihydrolipoyllysine (R02570, EC 2.3.1.61). Catalysed by 2-oxoglutarate dehydrogenase E2 component (dihydrolipoamide succinyltransferase): ARB_02549.
Step 6: Enzyme N6-(dihydrolipoyl)lysine => Enzyme N6-(lipoyl)lysine. Reaction R07618. No gene is listed for this step.
Step 7: Succinyl-CoA <=> Succinate. GTP + Succinate + CoA <=> GDP + Orthophosphate + Succinyl-CoA (R00432, EC 6.2.1.4). Catalysed by succinyl-CoA synthetase alpha subunit: ARB_02840, ARB_07144; succinyl-CoA synthetase beta subunit: ARB_06073. Alternatively: ITP + Succinate + CoA <=> IDP + Orthophosphate + Succinyl-CoA (R00727, EC 6.2.1.4). Catalysed by succinyl-CoA synthetase alpha subunit: ARB_02840, ARB_07144; succinyl-CoA synthetase beta subunit: ARB_06073.
Step 8: Succinate <=> Fumarate. Quinone + Succinate <=> Hydroquinone + Fumarate (R02164, EC 1.3.5.1). Catalysed by succinate dehydrogenase (ubiquinone) flavoprotein subunit: ARB_06591; succinate dehydrogenase (ubiquinone) iron-sulfur subunit: ARB_02933; succinate dehydrogenase (ubiquinone) cytochrome b560 subunit: ARB_06978; succinate dehydrogenase (ubiquinone) membrane anchor subunit: ARB_01822.
Step 9: Fumarate <=> (S)-Malate. (S)-Malate <=> Fumarate + H2O (R01082, EC 4.2.1.2). Catalysed by fumarate hydratase, class II: ARB_01978.
Step 10: (S)-Malate <=> Oxaloacetate. Reaction R00342 (ARB_00653, ARB_04281), as in step 6 of module M00012.

## Photorespiration (module M00532, partly present)
Step 1: D-Ribulose 1,5-bisphosphate => 2-Phosphoglycolate + 3-Phospho-D-glycerate. Reaction R03140. No gene is listed for this step.
Step 2: 2-Phosphoglycolate => Glycolate. Reaction R01334. No gene is listed for this step.
Step 3: Glycolate + Oxygen => Glyoxylate + Hydrogen peroxide. Reaction R00475. No gene is listed for this step.
Step 4: Hydrogen peroxide => Oxygen. 2 Hydrogen peroxide <=> Oxygen + 2 H2O (R00009, EC 1.11.1.6). Catalysed by catalase: ARB_04645, ARB_04896, ARB_06515, ARB_07609.
Step 5: From the product of step 3: Glyoxylate + L-Glutamate => 2-Oxoglutarate + Glycine. Glycine + 2-Oxoglutarate <=> Glyoxylate + L-Glutamate (R00372, EC 2.6.1.44). Catalysed by alanine-glyoxylate transaminase / serine-glyoxylate transaminase / serine-pyruvate transaminase: ARB_08028.
  Alternative to step 5: Glyoxylate => Glycine. L-Alanine + Glyoxylate <=> Pyruvate + Glycine (R00369, EC 2.6.1.44). Catalysed by alanine-glyoxylate transaminase / serine-glyoxylate transaminase / serine-pyruvate transaminase: ARB_08028.
Step 6: Glycine => L-Serine. 5,10-Methylenetetrahydrofolate + Glycine + H2O <=> Tetrahydrofolate + L-Serine (R00945, EC 2.1.2.1). Catalysed by glycine hydroxymethyltransferase: ARB_01165, ARB_07697.
Step 7: L-Serine + Glyoxylate <=> Hydroxypyruvate + Glycine (R00588, EC 2.6.1.45). Catalysed by alanine-glyoxylate transaminase / serine-glyoxylate transaminase / serine-pyruvate transaminase: ARB_08028.
Step 8: Hydroxypyruvate => D-Glycerate. Reaction R01388 or R01392. No gene is listed for this step.
Step 9: D-Glycerate => 3-Phospho-D-glycerate. ATP + D-Glycerate <=> ADP + 3-Phospho-D-glycerate (R01514, EC 2.7.1.31). Catalysed by D-glycerate 3-kinase: ARB_05824.
Step 10: From the product of step 7: Glycine => Ammonia. Glycine + Tetrahydrofolate + NAD+ <=> 5,10-Methylenetetrahydrofolate + Ammonia + CO2 + NADH + H+ (R01221, EC 1.4.1.27). Catalysed by glycine cleavage system P protein (glycine dehydrogenase): ARB_03723; glycine cleavage system T protein (aminomethyltransferase): ARB_02836; glycine cleavage system H protein: ARB_03127.

## Glycine cleavage system (module M00621, partly present)
Step 1: Glycine + Lipoylprotein <=> [Protein]-S8-aminomethyldihydrolipoyllysine + CO2 (R03425, EC 1.4.4.2). Catalysed by glycine cleavage system P protein (glycine dehydrogenase): ARB_03723.
Step 2: [Protein]-S8-aminomethyldihydrolipoyllysine + Tetrahydrofolate <=> Dihydrolipoylprotein + 5,10-Methylenetetrahydrofolate + Ammonia (R04125, EC 2.1.2.10). Catalysed by glycine cleavage system T protein (aminomethyltransferase): ARB_02836.
Step 3: Dihydrolipoylprotein => Lipoylprotein. Reaction R03815. No gene is listed for this step.
Step 4: From the substrate of step 2: Glycine + Tetrahydrofolate => Ammonia + 5,10-Methylenetetrahydrofolate. Reaction R01221 (ARB_03723, ARB_02836, ARB_03127), as in step 10 of module M00532.

## C4-dicarboxylic acid cycle, phosphoenolpyruvate carboxykinase type (module M00170, partly present)
Step 1: Phosphoenolpyruvate => Oxaloacetate. Reaction R00345. No gene is listed for this step.
Step 2: Oxaloacetate <=> L-Aspartate. L-Aspartate + 2-Oxoglutarate <=> Oxaloacetate + L-Glutamate (R00355, EC 2.6.1.1). Catalysed by aspartate aminotransferase, cytoplasmic: ARB_04957, ARB_05138; aspartate aminotransferase, mitochondrial: ARB_03740.
Step 3: L-Aspartate <=> Oxaloacetate. Reaction R00355 (ARB_04957, ARB_05138, ARB_03740), as in step 2 of module M00170.
Step 4: Oxaloacetate => Phosphoenolpyruvate. ATP + Oxaloacetate <=> ADP + Phosphoenolpyruvate + CO2 (R00341, EC 4.1.1.49). Catalysed by phosphoenolpyruvate carboxykinase (ATP): ARB_02968.

## Further reactions
  Crotonoyl-CoA <=> (S)-3-Hydroxybutanoyl-CoA. (S)-3-Hydroxybutanoyl-CoA <=> Crotonoyl-CoA + H2O (R03026, EC 4.2.1.17). Catalysed by enoyl-CoA hydratase: ARB_06519.
  Acetoacetyl-CoA <=> Acetyl-CoA. 2 Acetyl-CoA <=> CoA + Acetoacetyl-CoA (R00238, EC 2.3.1.9). Catalysed by acetyl-CoA C-acetyltransferase: ARB_01557, ARB_06392.
  Pyruvate => Oxaloacetate. ATP + Pyruvate + HCO3- <=> ADP + Orthophosphate + Oxaloacetate (R00344, EC 6.4.1.1). Catalysed by pyruvate carboxylase: ARB_01082.
  Pyruvate <=> L-Alanine. L-Alanine + 2-Oxoglutarate <=> Pyruvate + L-Glutamate (R00258, EC 2.6.1.2). Catalysed by alanine transaminase: ARB_02969.
  Acetate <=> Acetyl phosphate. ATP + Acetate <=> ADP + Acetyl phosphate (R00315, EC 2.7.2.1). Catalysed by acetate kinase: ARB_05681.
  Acetate => Acetyl-CoA. ATP + Acetate + CoA <=> AMP + Diphosphate + Acetyl-CoA (R00235, EC 6.2.1.1). Catalysed by acetyl-CoA synthetase: ARB_02294.
  Glycerone => Glycerone phosphate. ATP + Glycerone <=> ADP + Glycerone phosphate (R01011, EC 2.7.1.29). Catalysed by triose/dihydroxyacetone kinase / FAD-AMP lyase (cyclizing): ARB_03384.
  (S)-Malate <=> Pyruvate + CO2. (S)-Malate + NADP+ <=> Pyruvate + CO2 + NADPH + H+ (R00216, EC 1.1.1.40). Catalysed by malate dehydrogenase (oxaloacetate-decarboxylating)(NADP+): ARB_05242.
  O-Acetyl-L-serine + Hydrogen sulfide => L-Cysteine. O-Acetyl-L-serine + Hydrogen sulfide <=> L-Cysteine + Acetate (R00897, EC 2.5.1.47). Catalysed by cysteine synthase: ARB_00801, ARB_06565; O-acetylhomoserine/O-acetylserine sulfhydrylase: ARB_06737.
  D-Ribose 5-phosphate <=> 5-Phospho-alpha-D-ribose 1-diphosphate. ATP + D-Ribose 5-phosphate <=> AMP + 5-Phospho-alpha-D-ribose 1-diphosphate (R01049, EC 2.7.6.1). Catalysed by ribose-phosphate pyrophosphokinase: ARB_00673, ARB_02057, ARB_02274.
  2-Methylcitrate => (Z)-But-2-ene-1,2,3-tricarboxylate. 2-Methylcitrate <=> (Z)-But-2-ene-1,2,3-tricarboxylate + H2O (R04424, EC 4.2.1.79). Catalysed by 2-methylcitrate dehydratase: ARB_07625.
  Pyruvate => Acetyl-CoA. Pyruvate + CoA + NAD+ <=> Acetyl-CoA + CO2 + NADH + H+ (R00209, EC 1.2.1.104). Catalysed by pyruvate dehydrogenase E1 component subunit alpha: ARB_04164; pyruvate dehydrogenase E2 component (dihydrolipoyllysine-residue acetyltransferase): ARB_00670.
  Butanoyl-CoA => Crotonoyl-CoA. Butanoyl-CoA + FAD <=> FADH2 + Crotonoyl-CoA (R01175, EC 1.3.3.6). Catalysed by acyl-CoA oxidase: ARB_08051.
  (S)-3-Hydroxybutanoyl-CoA <=> Acetoacetyl-CoA. (S)-3-Hydroxybutanoyl-CoA + NADP+ <=> Acetoacetyl-CoA + NADPH + H+ (R01976, EC 1.1.1.157). Catalysed by 3-hydroxybutyryl-CoA dehydrogenase: ARB_03702.
  2-Oxoglutarate => Succinyl-CoA. 2-Oxoglutarate + CoA + NAD+ <=> Succinyl-CoA + CO2 + NADH + H+ (R08549, EC 1.2.1.105). Catalysed by 2-oxoglutarate dehydrogenase E1 component: ARB_00375; 2-oxoglutarate dehydrogenase E2 component (dihydrolipoamide succinyltransferase): ARB_02549.
  alpha-D-Glucose 6-phosphate <=> beta-D-Fructose 6-phosphate (R02740, EC 5.3.1.9). Catalysed by glucose-6-phosphate isomerase: ARB_05179.
  L-Serine => Ammonia + Pyruvate. L-Serine <=> Pyruvate + Ammonia (R00220, EC 4.3.1.17, 4.3.1.19). Catalysed by threonine dehydratase: ARB_00219, ARB_00722, ARB_04907, ARB_05287; L-serine/L-threonine ammonia-lyase: ARB_01091.
  Formate => CO2. Formate + NAD+ <=> H+ + CO2 + NADH (R00519, EC 1.17.1.9). Catalysed by formate dehydrogenase: ARB_04112.
  D-Gluconic acid => 6-Phospho-D-gluconate. ATP + D-Gluconic acid <=> ADP + 6-Phospho-D-gluconate (R01737, EC 2.7.1.12). Catalysed by gluconokinase: ARB_00419.
  Formaldehyde => Formate. S-Formylglutathione + H2O <=> Formate + Glutathione (R00527, EC 3.1.2.12). Catalysed by S-formylglutathione hydrolase: ARB_01286.
  Formaldehyde => Formate. S-(Hydroxymethyl)glutathione + NAD+ <=> S-Formylglutathione + NADH + H+ (R06983, EC 1.1.1.284). Catalysed by S-(hydroxymethyl)glutathione dehydrogenase / alcohol dehydrogenase: ARB_06379.
  Formamide => Formate + Ammonia. Formamide + H2O <=> Formate + Ammonia (R00524, EC 3.5.1.49). Catalysed by formamidase: ARB_02514.
  D-Glucono-1,5-lactone => D-Gluconic acid. D-Glucono-1,5-lactone + H2O <=> D-Gluconic acid (R01519, EC 3.1.1.17). Catalysed by gluconolactonase: ARB_07013.

## Modules complete in this genome
  Serine biosynthesis, glycerate-3P => serine (M00020)
  Citrate cycle, first carbon oxidation, oxaloacetate => 2-oxoglutarate (M00010)
  Glyoxylate cycle (M00012)
  Glycolysis, core module involving three-carbon compounds (M00002)
  Pentose phosphate pathway (Pentose phosphate cycle) (M00004)
  PRPP biosynthesis, ribose-5P => PRPP (M00005)
  Pentose phosphate pathway, oxidative phase, glucose-6P => ribulose-5P (M00006)
  Glycolysis (Embden-Meyerhof pathway), glucose => pyruvate (M00001)
  Pentose phosphate pathway, non-oxidative phase, fructose-6P => ribose-5P (M00007)
  Malonate semialdehyde pathway, propanoyl-CoA => acetyl-CoA (M00013)
